Lactobacillus casei LOCK919 (Tjmoutinho/Lactobacillus): Histidine metabolism
Organism: Lacticaseibacillus casei LOCK919
15 reactions and 15 genes.
The model file names no subsystems; reactions are grouped by the subsystem or pathway that their identifiers have in BiGG, VMH, KEGG or MetaCyc, so a group may be only a fragment of its pathway.

- 2-Oxoglutarate + L-histidinol-phosphate <=> L-Glutamate + imidazole acetol-phosphate in the cytosol. 5-Amino-2-oxopentanoate:2-oxoglutarate aminotransferase (EC 2.6.1.9), encoded by 1318635_._3_._peg_._1557 or 1318635_._3_._peg_._1567.
- H2O + N-Formyl-L-glutamate <=> L-Glutamate + Formate in the cytosol. N-Formyl-L-glutamate amidohydrolase (EC 3.5.1.68), encoded by 1318635_._3_._peg_._1677.
- L-Glutamate + Formamide => H2O + N-Formimino-L-glutamate in the cytosol. N-Formimino-L-glutamate formiminohydrolase (EC 3.5.3.8), encoded by 1318635_._3_._peg_._1872.
- L-Glutamate + 5-Formiminotetrahydrofolate <=> Tetrahydrofolate + N-Formimino-L-glutamate in the cytosol. 5-Formiminotetrahydrofolate:L-glutamate N-formiminotransferase (EC 2.1.2.5), encoded by 1318635_._3_._peg_._1750.
- H2O + N-Formyl-L-aspartate <=> L-Aspartate + Formate in the cytosol. N-Formyl-L-aspartate amidohydrolase (EC 3.5.1.15, 3.5.1.8), encoded by 1318635_._3_._peg_._2959.
- ATP + PRPP => PPi + H+ + Phosphoribosyl-ATP in the cytosol. 1-(5-phospho-D-ribosyl)-ATP:diphosphate phospho-alpha-D-ribosyl-transferase (EC 2.4.2.17), encoded by 1318635_._3_._peg_._1566.
- H2O + Phosphoribosyl-ATP => PPi + 2 H+ + Phosphoribosyl-AMP in the cytosol. Phosphoribosyl-ATP pyrophosphohydrolase (EC 3.6.1.31), encoded by 1318635_._3_._peg_._1558 and 1318635_._3_._peg_._1559.
- H2O + Phosphoribosyl-AMP <=> phosphoribosylformiminoaicar-phosphate in the cytosol. 1-(5-phospho-D-ribosyl)-AMP 1,6-hydrolase (EC 3.5.4.19), encoded by 1318635_._3_._peg_._1558 and 1318635_._3_._peg_._1559.
- H+ + phosphoribosylformiminoaicar-phosphate <=> phosphoribulosylformimino-AICAR-phosphate in the cytosol. N-(5'-Phospho-D-ribosylformimino)-5-amino-1- (5''-phospho-D-ribosyl)-4-imidazolecarboxamide ketol-isomerase (EC 5.3.1.16), encoded by 1318635_._3_._peg_._1561.
- L-Glutamine + phosphoribulosylformimino-AICAR-phosphate => L-Glutamate + 2 H+ + D-erythro-imidazol-glycerol-phosphate + AICAR in the cytosol. Imidazole-glycerol-3-phosphate synthase (EC 2.4.2.-, 4.1.3.-, 4.3.2.10), encoded by 1318635_._3_._peg_._1560.
- D-erythro-imidazol-glycerol-phosphate => H2O + imidazole acetol-phosphate in the cytosol. D-erythro-1-(Imidazol-4-yl)glycerol 3-phosphate hydro-lyase (EC 4.2.1.19), encoded by 1318635_._3_._peg_._1563.
- H2O + L-histidinol-phosphate => Phosphate + L-Histidinol in the cytosol. L-Histidinol-phosphate phosphohydrolase (EC 3.1.3.15), encoded by 1318635_._3_._peg_._1343.
- NAD + L-Histidinol <=> NADH + H+ + L-Histidinal in the cytosol. L-Histidinol:NAD+ oxidoreductase (EC 1.1.1.23), encoded by 1318635_._3_._peg_._1564 or 1318635_._3_._peg_._1564.
- H2O + NAD + L-Histidinal => NADH + 2 H+ + L-Histidine in the cytosol. L-Histidinal:NAD+ oxidoreductase (EC 1.1.1.23), encoded by 1318635_._3_._peg_._1564 or 1318635_._3_._peg_._1564.
- H2O + Anserine <=> beta-Alanine + 1-Methylhistidine in the cytosol. beta-Alanyl-N(pai)-methyl-L-histidine hydrolase (EC 3.4.13.20, 3.4.13.5), encoded by 1318635_._3_._peg_._909.

Genes: 1318635_._3_._peg_._1557, 1318635_._3_._peg_._1567, 1318635_._3_._peg_._1566, 1318635_._3_._peg_._1343, 1318635_._3_._peg_._1564, 1318635_._3_._peg_._1677, 1318635_._3_._peg_._1558, 1318635_._3_._peg_._1559, 1318635_._3_._peg_._909, 1318635_._3_._peg_._1561, 1318635_._3_._peg_._2959, 1318635_._3_._peg_._1560, 1318635_._3_._peg_._1872, 1318635_._3_._peg_._1563, 1318635_._3_._peg_._1750